# De Novo Triacylglycerol Biosynthesis TG(16:0/20:5(5Z,8Z,11Z,14Z,17Z)/18:3(6Z,9Z,12Z)) (SMP0152113, PW153782)

Organism: Bos taurus
Category: Metabolite Pathway / Metabolic
Propagated by homology from SMP0018184

## Summary
A triglyceride (TG, triacylglycerol, TAG, or triacylglyceride) is an ester derived from glycerol and three fatty acids. Triglycerides are the main constituents of body fat in humans and other animals, as well as vegetable fat. They are also present in the blood to enable the bidirectional transference of adipose fat and blood glucose from the liver, and are a major component of human skin oils. (Wikipedia) De novo biosynthesis of triglycerides is also known as the phosphatidic acid pathway, and it is mainly associated with the liver and adipose tissue. All membrane-localized enzymes are coloured dark green in the image. First, dihydroxyacetone phosphate (or glycerone phosphate) from glycolysis is used by the cytosolic enzyme glycerol-3-phosphate dehydrogenase [NAD(+)] to synthesize sn-glycerol 3-phosphate. Second, the mitochondrial outer membrane enzyme glycerol-3-phosphate acyltransferase esterifies an acyl-group to the sn-1 position of sn-glycerol 3-phosphate to form 1-acyl-sn-glycerol 3-phosphate (lysophosphatidic acid or LPA). The next three steps are localized to the endoplasmic reticulum membrane. The enzyme 1-acyl-sn-glycerol-3-phosphate acyltransferase converts LPA into phosphatidic acid (1,2-diacyl-sn-glycerol 3-phosphate) by esterifying an acyl-group to the sn-2 position of the glycerol backbone. Next, magnesium-dependent phosphatidate phosphatase catalyzes the conversion of phosphatidic acid into diacylglycerol. Last, the enzyme diacylglycerol O-acyltransferase synthesizes triacylglycerol from diacylglycerol and a fatty acyl-CoA.

## Proteins
Glycerol-3-phosphate dehydrogenase [NAD(+)], cytoplasmic (GPD1, Q5EA88)

## Metabolites
Coenzyme A; DG(16:0/20:5(5Z,8Z,11Z,14Z,17Z)/0:0); Dihydroxyacetone phosphate; Eicosapentaenoyl-CoA; Glycerol 3-phosphate; Hydrogen Ion; LysoPA(16:0/0:0); NAD; NADH; PA(16:0/20:5(5Z,8Z,11Z,14Z,17Z)); Phosphate; TG(16:0/20:5(5Z,8Z,11Z,14Z,17Z)/18:3(6Z,9Z,12Z)); Water; γ-Linolenoyl-CoA

## Reactions among these elements
1. Dihydroxyacetone phosphate + NADH => Glycerol 3-phosphate + NAD; catalyst: Glycerol-3-phosphate dehydrogenase [NAD(+)], cytoplasmic (GPD1)
2. LysoPA(16:0/0:0) + Eicosapentaenoyl-CoA => Coenzyme A + PA(16:0/20:5(5Z,8Z,11Z,14Z,17Z)); catalyst: 1-Acyl-sn-glycerol-3-phosphate acyltransferase (AGPAT1)
3. PA(16:0/20:5(5Z,8Z,11Z,14Z,17Z)) + Water => DG(16:0/20:5(5Z,8Z,11Z,14Z,17Z)/0:0) + Phosphate; catalyst: Phosphatidate phosphatase
4. DG(16:0/20:5(5Z,8Z,11Z,14Z,17Z)/0:0) + γ-Linolenoyl-CoA => TG(16:0/20:5(5Z,8Z,11Z,14Z,17Z)/18:3(6Z,9Z,12Z)) + Coenzyme A; catalyst: Diacylglycerol O-acyltransferase

## References
PMID 16305752, PMID 16276094, PMID 11860120, PMID 19393038, PMID 11827942, PMID 12077321